29522.32 (emmamglass/ProbioticsAndWomensHealth), a genome-scale metabolic model of Brachyspira aalborgi: subsystems with one or two reactions
The model file names no subsystems; reactions are grouped by the subsystem or pathway that their identifiers have in BiGG, VMH, KEGG or MetaCyc, so a group may be only a fragment of its pathway.
Identifiers like hyf:DTO96_102459 are KEGG genes, often of other species, which seem to stand in for this genome's matching genes.

Synthesis and degradation of ketone bodies
1. 3-Hydroxybutanoate:Nad+ Oxidoreductase, Glyoxysome (rxn34633_c), EC 1.1.1.30
   NAD + (R)-3-Hydroxybutanoate ⇌ NADH + Acetoacetate + H+  (cytosol)
   Genes: hyf:DTO96_102459
2. Succinyl-Coa:Acetoacetate Coa-Transferase (rxn00290_c), EC 2.8.3.5
   Acetoacetate + Succinyl-CoA ⇌ Succinate + Acetoacetyl-CoA  (cytosol)
   Genes: bfv:C628_06315

Caprolactam degradation
1. N-cyclohexylformamide hydro-lyase (rxn04023_c), EC 4.2.1.103
   N-Cyclohexylformamide + H+ ⇌ Cyclohexyl isocyanide + H2O  (cytosol)
   Genes: bgm:CAL15_16450
2. epsilon-Caprolactone lactonohydrolase (rxn02663_c), EC 3.1.1.-, 3.1.1.17
   2-Oxepanone + H2O → 6-Hydroxyhexanoate + H+  (cytosol)
   Genes: lmoi:VV02_16325 or marm:YQ22_13570

Biosynthesis of unsaturated fatty acids
1. rxn07573 (rxn07573_c), EC 1.1.1.-
   3-Oxostearoyl-CoA + NADPH + H+ ⇌ 3-Hydroxystearoyl-CoA + NADP  (cytosol)
   Genes: brm:Bmur_2667 or dwd:DSCW_59070 or glo:Glov_0788

Ascorbate and aldarate metabolism
1. rxn07486 (rxn07486_c), EC 2.7.1.69
   L-Ascorbate + Protein N-pros-phosphohistidine ⇌ L-Ascorbate 6-phosphate + Protein histidine  (cytosol)
   Genes: bpo:BP951000_1088 or slq:M495_11225 or bpj:B2904_orf1026 or lgo:JCM16774_0264 or bpo:BP951000_1083 or bpj:B2904_orf1022 or bpj:B2904_orf255 or pcat:Pcatena_00600 or bpj:B2904_orf250 or lgo:JCM16774_0263 or rox:BV494_15945
2. L-Gulono-1,4-lactone lactonohydrolase (rxn32924_c), EC 3.1.1.17, 3.1.1.25
   L-Gulonolactone + H2O ⇌ Gulonate + H+  (cytosol)
   Genes: marm:YQ22_13570

Aminoacyl-tRNA biosynthesis
1. Glu-Trna(Gln):L-Glutamine Amido-Ligase(Adp-Forming) (rxn10534_c), EC 6.3.5.7
   Glu-tRNA(Gln) + H2O + ATP + L-Glutamine ⇌ Gln-tRNA(Gln) + ADP + Phosphate + L-Glutamate + H+  (cytosol)
   Genes: bpo:BP951000_1771 or ere:EUBREC_1168 or bhp:BHAMNSH16_02315 or bpip:BPP43_09355
2. Asp-tRNA(Asn):L-glutamine amido-ligase (ADP-forming) (rxn11595_c), EC 6.3.5.6
   Asn-tRNA(Asn) + ADP + Phosphate + L-Glutamate + 2 H+ ⇌ Asp-tRNA(Asn) + H2O + ATP + L-Glutamine  (cytosol)
   Genes: bpo:BP951000_1771 or ere:EUBREC_1168 or bhp:BHAMNSH16_02315 or bpip:BPP43_09355

lactose degradation II
1. 3-Ketolactose Hydrolase (rxn38162_c), EC 3.2.1.23
   3-Ketolactose + H2O ⇌ beta-D-Glucose + 3-Keto-beta-D-galactose  (cytosol)
   Genes: bip:Bint_2264

Chloroalkane and chloroalkene degradation
1. Reduced Ferredoxin:Acetylene Oxidoreductase (Atp-Hydrolysing) (rxn06926_c), EC 1.18.6.1
   Ethyne + H2O + ATP + H+ + Reducedferredoxin ⇌ Ethylene + ADP + Phosphate + Oxidizedferredoxin  (cytosol)
   Genes: mka:MK1416 or mthr:MSTHT_0087
2. cis-3-Chloro-2-propene-1-ol:NAD+ oxidoreductase (rxn14089_c), EC 1.1.1.1
   cis-3-Chloro-2-propene-1-ol + NAD ⇌ cis-3-Chloroallyl aldehyde + NADH + H+  (cytosol)
   Genes: bpo:BP951000_1671 or bhy:BHWA1_01827 or vsc:VSVS12_03338

Biosynthesis of ansamycins
1. 1-deoxy-1-imino-D-erythrose 4-phosphate synthase (rxn38499_c), EC 2.2.1.1
   Aminofructose 6-phosphate + ribose-5-phosphate ⇌ Iminoerythrose 4-phosphate + Sedoheptulose7-phosphate  (cytosol)
   Genes: bpj:B2904_orf252 or bpo:BP951000_1086

D-Alanine metabolism
1. ALAR (rxn38030_c), EC 5.1.1.1
   L-Alanine ⇌ D-Alanine  (cytosol)
   Genes: brm:Bmur_1337 or rrs:RoseRS_2559
2. ALAALAr (rxn38070_c), EC 6.3.2.4
   2 D-Alanine + ATP → ADP + Phosphate + H+ + Ala-Ala  (cytosol)
   Genes: bpo:BP951000_1240

Lysine degradation
1. Crotonyl-Coa Reductase (Nad+) (rxn23000_c), EC 1.3.1.44, 1.3.8.1
   Butyryl-CoA + NAD ⇌ Crotonyl-CoA + NADH + H+  (cytosol)
   Genes: bhd:BHYOB78_06080 or bip:Bint_2694
2. Butanoyl-CoA:acetoacetate CoA-transferase (rxn00994_c), EC 2.8.3.9
   Butyryl-CoA + Acetoacetate ⇌ Butyrate + Acetoacetyl-CoA  (cytosol)
   Genes: aft:BBF96_12045 or cazo:G3A45_10460

N-Glycan biosynthesis
1. GDPmannose:dolichyl-phosphate O-beta-D-mannosyltransferase (rxn05918_c), EC 2.4.1.83
   Dolichyl phosphate + H+ + GDP-mannose ⇌ Dolichyl phosphate D-mannose + GDP  (cytosol)
   Genes: bpo:BP951000_1536 or bhp:BHAMNSH16_02210 or brm:Bmur_1478 or eel:EUBELI_00145 or nst:Nstercoris_01236

superpathway of seleno-compound metabolism
1. O3-Acetyl-L-serine acetate-lyase (adding hydrogen sulfide) (rxn35480_c), EC 2.5.1.47
   O-Acetyl-L-serine + Selenide ⇌ Selenocysteine + Acetate  (cytosol)
   Genes: brm:Bmur_2709

Steroid hormone biosynthesis
1. Estrone 3-sulfate sulfohydrolase (rxn02798_c), EC 3.1.6.1, 3.1.6.2
   Estrone 3-sulfate + H2O → Estrone + Sulfate + H+  (cytosol)
   Genes: vir:X953_15095 or sbu:SpiBuddy_0360

Steroid biosynthesis
1. Farnesyl-diphosphate:farnesyl-diphosphate farnesyltransferase (rxn37933_c), EC 2.5.1.-, 2.5.1.103, 2.5.1.21
   2 Farnesyldiphosphate → PPi + H+ + Presqualene diphosphate  (cytosol)
   Genes: brm:Bmur_0892
2. SQS (rxn38677_c), EC 1.3.1.96, 2.5.1.21
   Presqualene diphosphate + NADPH → Supraene + NADP + PPi  (cytosol)
   Genes: brm:Bmur_0892

superpathway of ergosterol biosynthesis I
1. Farnesyl-diphosphate farnesyltransferase (rxn32418_c), EC 2.5.1.21
   NADPH + 2 Farnesyldiphosphate → NADP + 2 PPi + H+ + Supraene  (cytosol)
   Genes: brm:Bmur_0892

trehalose degradation I (low osmolarity)
1. R06113 (rxn15074_c), EC 3.2.1.122, 3.2.1.93
   H2O + Trehalose 6-phosphate ⇌ beta-D-Glucose + beta-D-Glucose 6-phosphate  (cytosol)
   Genes: bpo:BP951000_0255

Naphthalene degradation
1. Alcohol:Nad+ Oxidoreductase (rxn31891_c), EC 1.1.1.1
   (2-Naphthyl)methanol + NAD ⇌ 2-Naphthaldehyde + NADH + H+  (cytosol)
   Genes: bpo:BP951000_1671 or bhy:BHWA1_01827 or vsc:VSVS12_03338
2. 1-Hydroxymethylnaphthalene:Nad+ Oxidoreductase (rxn04726_c), EC 1.1.1.1
   1-Naphthalenemethanol + NAD ⇌ 1-Naphthaldehyde + NADH + H+  (cytosol)
   Genes: bpo:BP951000_1671 or bhy:BHWA1_01827 or vsc:VSVS12_03338

Tyrosine metabolism
1. 3,4-Dihydroxyphenylglycolaldehyde Reductase (rxn38318_c), EC 1.1.1.1
   3,4-Dihydroxymandelaldehyde + NADH + H+ ⇌ 3,4-Dihydroxyphenylethyleneglycol + NAD  (cytosol)
   Genes: bpo:BP951000_1671 or bhy:BHWA1_01827 or vsc:VSVS12_03338
2. 3-Fumarylpyruvate Fumarylhydrolase (rxn00801_c), EC 3.7.1.-, 3.7.1.20, 3.7.1.5
   3-Fumarylpyruvate + H2O → Pyruvate + H+ + Fumarate  (cytosol)
   Genes: grc:GI584_22130

Metabolism of xenobiotics by cytochrome P450
1. Trichloroethanol:NAD+ oxidoreductase (rxn32682_c), EC 1.1.1.1
   Chloral hydrate + NADH + H+ ⇌ Trichloroethanol + H2O + NAD  (cytosol)
   Genes: bhy:BHWA1_01827

Retinol metabolism
1. Retinol Dehydrogenase (rxn32074_c), EC 1.1.1.1, 1.1.1.105
   Retinol + NAD ⇌ Retinal + NADH + H+  (cytosol)
   Genes: bhy:BHWA1_01827

Kdo transfer to lipid IVA III (Chlamydia)
1. Cmp-3-Deoxy-D-Manno-Oct-2-Ulosonate:(Kdo)2-Lipid Iva 3-Deoxy-D-Manno-Oct-2-Ulosonate Transferase [(2->8) Glycosidic Bond-Forming] (rxn16607_c), EC 2.4.99.14
   CMP-KDO + kdo2-lipid iva ⇌ Kdo3-lipid IVA + CMP + H+  (cytosol)
   Genes: hor:Hore_18890 or bhd:BHYOB78_02190 or hhl:Halha_2401

Styrene degradation
1. Acrylamidase (rxn38278_c), EC 3.5.1.4
   Acrylamide + H2O → Acrylate + NH3  (cytosol)
   Genes: vei:Veis_0353 or lagg:B0E33_10030

Limonene and pinene degradation
1. 4-isopropenyl-7-methyloxepan-2-one lactonohydrolase (rxn14136_c), EC 3.1.1.83
   (4S,7R)-4-Isopropenyl-7-methyl-2-oxo-oxepanone + H2O → (3S)-6-Hydroxy-3-isopropenyl-heptanoate + H+  (cytosol)
   Genes: lmoi:VV02_16325

Ether lipid metabolism
1. R07385 (rxn33140_c), EC 3.1.4.4
   Plasmenylethanolamine + H2O ⇌ Aminoethanol + 2-Acyl-1-(1-alkenyl)-sn-glycero-3-phosphate + H+  (cytosol)
   Genes: mbur:EQU24_13555

Biosynthesis of vancomycin group antibiotics
1. rxn04482 (rxn04482_c)
   FMN + (S)-4-Hydroxymandelate ⇌ FMNH2 + 4-Hydroxybenzoylformate  (cytosol)
   Genes: bpo:BP951000_1638
2. rxn04480 (rxn04480_c)
   dTDP 1-ester with (6R)-5,6-dihydro-4-hydroxy-6-methyl-5-oxo-2H-pyran + Pyridoxamine phosphate ⇌ dTDP-3-amino-2,3,6-trideoxy-D-threo-hexopyranos-4-ulose + Pyridoxal phosphate  (cytosol)
   Genes: bgz:XH91_11590

Fluorobenzoate degradation
1. 5-fluoromuconolactone lactonohydrolase (rxn07908_c), EC 3.1.1.45
   5-Fluoromuconolactone + H2O ⇌ F- + 2 H+ + Maleylacetate  (cytosol)
   Genes: llu:AKJ09_01258
2. 4-fluoromuconolactone lactonohydrolase (rxn07909_c), EC 3.1.1.45
   4-Fluoromuconolactone + H2O ⇌ 2 H+ + F- + Maleylacetate  (cytosol)
   Genes: llu:AKJ09_01258

Toluene degradation
1. Dienelactone Hydrolase (rxn16084_c), EC 3.1.1.45
   2-Chloro-5-methyl-cis-dienelactone + H2O ⇌ 2-Chloro-5-methylmaleylacetate + H+  (cytosol)
   Genes: llu:AKJ09_01258
2. Dienelactone Hydrolase (rxn16082_c), EC 3.1.1.45
   3-Chloro-2-methylmaleylacetate + H+ → 3-Chloro-2-methyldienelactone + H2O  (cytosol)
   Genes: llu:AKJ09_01258

glycerol degradation V
1. Phosphoenolpyruvate:glycerone phosphotransferase (rxn00745_c), EC 2.7.1.121
   Phosphoenolpyruvate + Glycerone → Pyruvate + Glycerone-phosphate  (cytosol)
   Genes: oan:Oant_4071 or cmc:CMN_01804

acetyl-CoA fermentation to butanoate II
1. (S)-3-Hydroxybutanoyl-CoA:NADP+ oxidoreductase (rxn03861_c), EC 1.1.1.157, 1.1.1.36
   3-Hydroxybutanoyl-CoA + NADP ⇌ NADPH + H+ + Acetoacetyl-CoA  (cytosol)
   Genes: bpo:BP951000_0707

Polyketide sugar unit biosynthesis
1. Dtdp-3-Amino-3,4,6-Trideoxy-D-Glucose:2-Oxoglutarate Aminotransferase (rxn04288_c), EC 2.6.1.-
   dTDP-3-oxo-4,6-dideoxy-D-glucose + L-Glutamate ⇌ dTDP-3-amino-3,4,6-trideoxy-D-glucose + 2-Oxoglutarate  (cytosol)
   Genes: bgz:XH91_11590

Arachidonic acid metabolism
1. Glutathione: 15-HPETE oxidoreductase (rxn04841_c), EC 1.11.1.9
   15(S)-HPETE + 2 GSH → Oxidized glutathione + 15(S)-HETE + H2O  (cytosol)
   Genes: bhp:BHAMNSH16_02910
2. Glutathione: 5-HPETE oxidoreductase (rxn04840_c), EC 1.11.1.9
   5(S)-HPETE + 2 GSH → 5-HETE + H2O + Oxidized glutathione  (cytosol)
   Genes: bhp:BHAMNSH16_02910

Fatty acid elongation
1. Acetyl-Coa C-Acyltransferase, Putative / 3-Ketoacyl-Coa Thiolase, Putative (rxn19980_c), EC 2.3.1.16, 2.3.1.9
   Acetyl-CoA + Butyryl-CoA ⇌ 3-Oxohexanoyl-CoA + CoA  (cytosol)
   Genes: bhd:BHYOB78_02435

molybdenum cofactor biosynthesis
1. Adenylyl-Molybdopterin:Molybdate Molybdate Transferase (Amp-Forming) (rxn16583_c), EC 2.10.1.1
   Molybdate + 5'-O-{[({[(5aR,8R,9aR)-2-amino-4-oxo-6-sulfanyl-7-sulfido-3,5,5a,8,9a,10-hexahydro-4H-pyrano[3,2-g]pteridin-8-yl]methoxy}phosphinato)oxy]phosphinato}adenosine + H+ ⇌ Mo-molybdopterin + H2O + AMP  (cytosol)
   Genes: iva:Isova_2221 or aai:AARI_04680

Penicillin and cephalosporin biosynthesis
1. Cephalosporin-C acetylhdrolase (rxn02196_c), EC 3.1.1.41
   Cephalosporin C + H2O ⇌ Deacetylcephalosporin C + Acetate + H+  (cytosol)
   Genes: bip:Bint_2614

Phosphonate and phosphinate metabolism
1. acetyl-CoA:demethylphosphinothricin N-acetyltransferase (rxn14043_c), EC 2.3.1.-, 2.3.1.183
   Demethylphosphinothricin + Acetyl-CoA ⇌ N-Adpt + CoA + H+  (cytosol)
   Genes: sxi:SXIM_43020

superpathway of (Kdo)2-lipid A biosynthesis
1. D-Arabinose-5-Phosphate Aldose-Ketose-Isomerase (rxn32044_c), EC 5.3.1.13
   D-Ribulose5-phosphate ⇌ D-Arabinose5-phosphate  (cytosol)
   Genes: bpip:BPP43_10860

Butirosin and neomycin biosynthesis
1. 2-Deoxy-Scyllo-Inosamine:S-Adenosyl-L-Methionine Oxidoreductase (S-Adenosyl-L-Methionine Cleaving) (rxn15847_c), EC 1.1.-.-, 1.1.99.-, 1.1.99.38
   2-Deoxy-scyllo-inosamine + S-Adenosyl-L-methionine → 2-Deoxy-3-keto-scyllo-inosamine + L-Methionine + H+ + 5'-Deoxyadenosine  (cytosol)
   Genes: ag:BAE07062

Lipoic acid metabolism
1. octanoyl-[acp]:protein N6-octanoyltransferase (rxn07580_c), EC 2.3.1.181
   Apoprotein + Octanoyl-ACP ⇌ Protein N6-(octanoyl)lysine + H+ + ACP  (cytosol)
   Genes: pcre:NCTC12858_00622

fatty acid beta-oxidation II (peroxisome)
1. Acyl-Coa Oxidase (rxn35693_c), EC 1.3.3.6
   Hexanoyl-CoA + O2 → (2E)-Hexenoyl-CoA + H2O2  (cytosol)
   Genes: fnu:FN1424

Biosynthesis of 12-, 14- and 16-membered macrolides
1. S-Adenosyl-L-methionine:demethylmacrocin 2'''-O-methyltransferase (rxn02052_c), EC 2.1.1.102
   Demethylmacrocin + S-Adenosyl-L-methionine ⇌ Macrocin + S-Adenosyl-homocysteine + H+  (cytosol)
   Genes: ag:AAD12164

L-lysine biosynthesis I
1. L-Aspartate-4-Semialdehyde Hydro-Lyase (Adding Pyruvate And Cyclizing) (rxn01644_c), EC 4.2.1.52
   Pyruvate + L-Aspartate4-semialdehyde → Dihydrodipicolinate + 2 H2O + H+  (cytosol)

trehalose biosynthesis I
1. UDPglucose:D-glucose-6-phosphate 1-alpha-D-glucosyltransferase (rxn00605_c), EC 2.4.1.15
   UDP-glucose + D-glucose-6-phosphate ⇌ Trehalose 6-phosphate + UDP  (cytosol)

L-methionine biosynthesis IV (archaea)
1. rxn41427_c, EC 2.8.1.m
   2 Reduced-ferredoxins + 3 H+ + H2S + L-Aspartate4-semialdehyde ⇌ 2 Oxidized-ferredoxins + H2O + Homocysteine  (cytosol)

pyoverdine I biosynthesis
1. rxn42091_c
   L-2,4-Diaminobutyrate + 2 N5-formyl-N5-hydroxy-L-ornithine + 11 ATP + L-Glutamate + L-Lysine + L-Arginine + 2 L-Serine + L-Tyrosine + 2 L-Threonine ⇌ ferribactin + H2O + 11 PPi + 11 AMP + 22 H+  (cytosol)
2. RXN-11126 (rxn21417_c)
   2 N5-formyl-N5-hydroxy-L-ornithine + L-Glutamate + L-Lysine + L-Arginine + 2 L-Serine + L-Tyrosine + 2 L-Threonine + L-2,4-Diaminobutyrate ⇌ ferribactin + 12 H2O  (cytosol)

L-proline biosynthesis II (from arginine)
1. L-Citrulline N5-carbamoyldihydrolase (rxn00465_c), EC 3.5.1.20
   H2O + 2 H+ + Citrulline ⇌ CO2 + NH3 + Ornithine  (cytosol)

iron reduction and absorption
1. RXN-9458.ce (rxn25583_c)
   2 Fe2+ [extracellular] ⇌ 2 Fe2+ [cytosol]

nitrogen fixation I (ferredoxin)
1. NITROGENASE-RXN (rxn20289_c), EC 1.18.6.1
   16 H2O + 16 ATP + N2 + 8 Reduced-ferredoxins ⇌ 16 ADP + 16 Phosphate + 2 NH3 + 6 H+ + H2 + 8 Oxidized-ferredoxins  (cytosol)